Fructose and mannose metabolism in Saccharomyces cerevisiae S288C
Subsystem of iFF708 (Sophlechim/Modelagem-in-silico-de-plataformas-microbianas-em-escala-gen-mica), a genome-scale metabolic model of Saccharomyces cerevisiae S288C. It holds 7 reactions and 6 genes.

- D-mannose 6-phosphate_C6H13O9P <-> D-mannose 1-phosphate_C6H13O9P in the cytosol. Phosphomannomutase (EC 5.4.2.8), encoded by SEC53.
- GTP_C10H16N5O14P3 + D-mannose 1-phosphate_C6H13O9P -> diphosphate_H4O7P2 + GDP-mannose_C16H25N5O16P2 in the cytosol. Mannose-1-phosphate guanyltransferase (EC 2.7.7.13), encoded by PSA1.
- D-fructose 1-phosphate_C6H13O9P + ATP_C10H16N5O13P3 -> ADP_C10H15N5O10P2 + beta-D-fructofuranose 1,6-bisphosphate_C6H14O12P2 in the cytosol. 1-phosphofructokinase (fructose 1-phosphate kinase) (EC 2.7.1.56), no gene assigned.
- D-mannose 6-phosphate_C6H13O9P <-> beta-D-fructofuranose 6-phosphate_C6H13O9P in the cytosol. Mannose-6-phosphate isomerase (EC 5.3.1.8), encoded by PMI40.
- ATP_C10H16N5O13P3 + beta-D-fructofuranose 6-phosphate_C6H13O9P -> D-fructose 2,6-bisphosphate_C6H14O12P2 + ADP_C10H15N5O10P2 in the cytosol. 6-phosphofructo-2-kinase 2 (EC 2.7.1.105), encoded by PFK27.
- D-fructose 2,6-bisphosphate_C6H14O12P2 -> phosphate_H3O4P + beta-D-fructofuranose 6-phosphate_C6H13O9P in the cytosol. Fructose-2,6-bisphosphatase (EC 3.1.3.46), encoded by FBP26.
- ATP_C10H16N5O13P3 + beta-D-fructofuranose 6-phosphate_C6H13O9P -> D-fructose 2,6-bisphosphate_C6H14O12P2 + ADP_C10H15N5O10P2 in the cytosol. 6-phosphofructo-2-kinase 1 (EC 2.7.1.105), encoded by PFK26.

Genes: PSA1, FBP26, SEC53, PMI40, PFK27, PFK26